One subsystem of Mycobacterium_SEED_model (GalanVE/MeIA_2025_Bioinformatica), a genome-scale metabolic model of an organism or community that the file does not name: 9 reactions and 9 genes.
The model file names no subsystems; reactions are grouped by the subsystem or pathway that their identifiers have in BiGG, VMH, KEGG or MetaCyc, so a group may be only a fragment of its pathway.

reaction | equation | compartment | EC | gene rule | PMID
D ribulose 5 phosphate formate lyase L 3 4 dihydroxybutan 2 one 4 phosphate forming | D-Ribulose5-phosphate => Formate + H+ + 3-4-dihydroxy-2-butanone4-phosphate | cytosol_0 | 4.1.99.12 | (fig|6666666.1447716.peg.3450 or fig|6666666.1447716.peg.2842) and fig|6666666.1447716.peg.2842 | -
5 amino 6 D ribitylaminouracil butanedionetransferase | 4--1-D-Ribitylamino-5-aminouracil + 3-4-dihydroxy-2-butanone4-phosphate <=> 2 H2O + Phosphate + H+ + 6-7-Dimethyl-8--1-D-ribityllumazine | cytosol_0 | 2.5.1.78 | fig|6666666.1447716.peg.2841 | -
6 7 Dimethyl 8 1 D ribityllumazine 6 7 dimethyl 8 1 D ribityllumazine 2 3 butanediyltransferase | H+ + 2 6-7-Dimethyl-8--1-D-ribityllumazine => Riboflavin + 4--1-D-Ribitylamino-5-aminouracil | cytosol_0 | 2.5.1.9 | fig|6666666.1447716.peg.2843 | -
ATP:riboflavin 5'-phosphotransferase | ATP + Riboflavin <=> ADP + FMN + H+ | cytosol_0 | 2.7.1.26 | fig|6666666.1447716.peg.3162 and fig|6666666.1447716.peg.3162 | -
ATP:FMN adenylyltransferase | ATP + FMN => PPi + FAD | cytosol_0 | 2.7.7.2 | fig|6666666.1447716.peg.3162 and fig|6666666.1447716.peg.3162 | -
GTP 7 8 8 9 dihydrolase diphosphate forming | 3 H2O + GTP => PPi + Formate + 3 H+ + 2,5-Diamino-6-(5'-phosphoribosylamino)-4-pyrimidineone | cytosol_0 | 3.5.4.25 | fig|6666666.1447716.peg.3450 or fig|6666666.1447716.peg.2842 | -
2 5 Diamino 6 hydroxy 4 5 phosphoribosylamino pyrimidine 2 aminohydrolase | H2O + H+ + 2,5-Diamino-6-(5'-phosphoribosylamino)-4-pyrimidineone => NH3 + 5-Amino-6--5-phosphoribosylaminouracil | cytosol_0 | 3.5.4.26 | (fig|6666666.1447716.peg.2854 and fig|6666666.1447716.peg.2854) or (fig|6666666.1447716.peg.2978 or fig|6666666.1447716.peg.55 or fig|6666666.1447716.peg.2977) | -
5-amino-6-(5-phosphoribitylamino)uracil:NADP+ 1'-oxidoreductase | NADP + 5-Amino-6--5-phosphoribitylaminouracil <=> NADPH + H+ + 5-Amino-6--5-phosphoribosylaminouracil | cytosol_0 | 1.1.1.193 | fig|6666666.1447716.peg.2854 or fig|6666666.1447716.peg.2854 | -
pyrimidine phosphatase | 5-Amino-6--5-phosphoribitylaminouracil + H2O => 4--1-D-Ribitylamino-5-aminouracil + Phosphate | cytosol_0 | 3.1.3.-, 3.1.3.104 | unknown gene | -

Subsystem: Riboflavin metabolism